Cardiolipin Biosynthesis CL(11:0/12:0/14:0/19:0) (SMP0607013)

Organism: Rattus norvegicus
Category: Metabolite Pathway / Metabolic
Propagated by homology from SMP0183043

Description:
Cardiolipin (CL) is an important component of the inner mitochondrial membrane where it constitutes about 20% of the total lipid composition. It is essential for the optimal function of numerous enzymes that are involved in mitochondrial energy metabolism (Wikipedia). Cardiolipin biosynthesis occurs mainly in the mitochondria, but there also exists an alternative synthesis route for CDP-diacylglycerol that takes place in the endoplasmic reticulum. This second route may supplement this pathway. All membrane-localized enzymes are coloured dark green in the image. First, dihydroxyacetone phosphate (or glycerone phosphate) from glycolysis is used by the cytosolic enzyme glycerol-3-phosphate dehydrogenase [NAD(+)] to synthesize sn-glycerol 3-phosphate. Second, the mitochondrial outer membrane enzyme glycerol-3-phosphate acyltransferase esterifies an acyl-group to the sn-1 position of sn-glycerol 3-phosphate to form 1-acyl-sn-glycerol 3-phosphate (lysophosphatidic acid or LPA). Third, the enzyme 1-acyl-sn-glycerol-3-phosphate acyltransferase converts LPA into phosphatidic acid (PA or 1,2-diacyl-sn-glycerol 3-phosphate) by esterifying an acyl-group to the sn-2 position of the glycerol backbone. PA is then transferred to the inner mitochondrial membrane to continue cardiolipin synthesis. Fourth, magnesium-dependent phosphatidate cytidylyltransferase catalyzes the conversion of PA into CDP-diacylglycerol. Fifth, CDP-diacylglycerol--glycerol-3-phosphate 3-phosphatidyltransferase synthesizes phosphatidylglycerophosphate (PGP). Sixth, phosphatidylglycerophosphatase and protein-tyrosine phosphatase dephosphorylates PGP to form phosphatidylglycerol (PG). Last, cardiolipin synthase catalyzes the synthesis of cardiolipin by transferring a phosphatidyl group from a second CDP-diacylglycerol to PG. It requires a divalent metal cation cofactor.

References:
PMID 15057822, PMID 22673903, PMID 15489334, PMID 15632090